# Phosphotransferase system (PTS) - Chloroflexus aurantiacus Y-400-fl
KEGG pathway chl02060
Organism: Chloroflexus aurantiacus Y-400-fl (Prokaryotes > Bacteria > Chloroflexota > Chloroflexus)
Projected from a reference pathway through KEGG orthologs, so not all of it need apply to this organism.
Class: Environmental Information Processing > Membrane transport

Interactions and regulation (reference wiring, genes placed by orthology):
- Key: -> activation, -| inhibition, => induced expression, =| repressed expression, --- binding, -+- dissociation, ..> indirect effect, -/- lost interaction, ... state change.
- Chy400_1447 [ptsI] -> Chy400_0867 [fruB]/Chy400_1444 [fruB] (phosphorylation)
- Chy400_0867 [fruB]/Chy400_1444 [fruB] -> Chy400_0869 [fruA] (phosphorylation)
- Chy400_0868 [fruK] is linked to beta-D-Fructose 1,6-bisphosphate (relation type not given)
- D-Sorbitol is linked to the complex of Chy400_1451 [srlE]/Chy400_1452 [srlE] + Chy400_1450 [srlB] (relation type not given)
- The complex of Chy400_1451 [srlE]/Chy400_1452 [srlE] + Chy400_1450 [srlB] is linked to Sorbitol 6-phosphate (relation type not given)

Genes:
- Chy400_0868: 1-phosphofructokinase [K00882; EC 2.7.1.56]
- Chy400_0869: PTS system, fructose subfamily, IIC subunit [K02770; EC 2.7.1.202]
- Chy400_1450: PTS system glucitol/sorbitol-specific IIA component [K02781; EC 2.7.1.198]
- Chy400_1451: Sorbitol phosphotransferase protein II domain protein [K02782; EC 2.7.1.198]
- Chy400_1452: Protein-N(pi)-phosphohistidine--sugar phosphotransferase [K02782; EC 2.7.1.198]
- Chy400_1447: phosphoenolpyruvate-protein phosphotransferase [K08483; EC 2.7.3.9]
- Chy400_0867: phosphoenolpyruvate-protein phosphotransferase [K23993; EC 2.7.3.9, 2.7.1.202]
- Chy400_1444: phosphoenolpyruvate-protein phosphotransferase [K23993; EC 2.7.3.9, 2.7.1.202]
